organ_specific_metabolic_network_Heart_Aggregate (cfoguet/cobrafunctions): Reactions with no subsystem (part 8 of 8)
Organism: an organism or community that the file does not name
1528 reactions and 1076 genes.

reaction | equation | compartment | EC | gene rule | PMID
Dopamine O-Quinone Cyclization | Dopamine O-Quinone → Leukoaminochrome + Hydrogen Ion | cytosol | - | - | -
Leukoaminochrome Autoxidation | Leukoaminochrome + Oxygen → "2,3-Dihydro-1H-Indole-5,6-Dione" + Hydrogen peroxide | cytosol | - | - | -
Acyl Coenzyme A Oxidase | "(25S)-3alpha,7alpha,12alpha-Trihydroxy-5beta-cholestan-26-oyl-CoA" + Oxygen → "3a,7a,12a-Trihydroxy-5b-cholest-24-enoyl-CoA" + Hydrogen peroxide | mitochondrion | - | 51 | -
"3Alpha, 7Alpha, 12Alpha-Trihydroxy-5Beta-Cholest-24-Enoyl Coenzyme A Hydratase" | "3a,7a,12a-Trihydroxy-5b-cholest-24-enoyl-CoA" + H2O → "3a,7a,12a,24-Tetrahydroxy-5b-cholestanoyl-CoA" | mitochondrion | - | 3295 | -
Acyl Coenzyme A Oxidase | "(25S)-3alpha,7alpha,12alpha-Trihydroxy-5beta-cholestan-26-oyl-CoA" + Oxygen → "3a,7a,12a-Trihydroxy-5b-cholest-24-enoyl-CoA" + Hydrogen peroxide | compartment x | - | 8310 or 8309 or 51 | -
" (24R, 25R)-3Alpha, 7Alpha, 12Alpha, 24-Tetrahydroxy-5Beta-Cholestanoyl- Coenzyme A Hydro-Lyase Bile Acid Biosynthesis" | "3a,7a,12a-Trihydroxy-5b-cholest-24-enoyl-CoA" + H2O → "3a,7a,12a,24-Tetrahydroxy-5b-cholestanoyl-CoA" | compartment x | - | 3295 | -
Hydroxysteroid (17-Beta) Dehydrogenase 4 Bile Acid Biosynthesis | "3a,7a,12a,24-Tetrahydroxy-5b-cholestanoyl-CoA" + NAD → "3a,7a,12a-Trihydroxy-5b-24-oxocholestanoyl-CoA" + Hydrogen Ion + NADH | compartment x | - | 3295 | -
Peroxisomal Thiolase 2 | "3a,7a,12a-Trihydroxy-5b-24-oxocholestanoyl-CoA" + CoA → Choloyl-CoA + Propionyl-CoA | compartment x | - | 6342 | -
Bile Acid Coenzyme A: Amino Acid N-Acyltransferase | Choloyl-CoA + Taurine → CoA + Taurocholic acid | compartment x | - | 570 | -
Activation of Adipic Acid for Formation of Adipoyl Carnitine | Adipic acid + ATP + CoA → Adipoyl Coenzyme A + AMP + Pyrophosphate | cytosol | - | - | -
Activation of Dodecanedioic Acid | ATP + CoA + Dodecanedioic Acid → AMP + Dodecanedioyl Coenzyme A + Pyrophosphate | cytosol | - | - | -
"Fatty Acid Beta Oxidation (C16Dc->C14Dc), Peroxisomal" | CoA + H2O + Hexadecanedioyl Coenzyme A + NAD + Oxygen → Acetyl-CoA + Tetradecanedioyl Coenzyme A + Hydrogen peroxide + Hydrogen Ion + NADH | compartment x | - | 51 and 1962 and 3295 and 30 | -
"Fatty Acid Beta Oxidation (C14Dc->C12Dc), Peroxisomal" | Tetradecanedioyl Coenzyme A + CoA + H2O + NAD + Oxygen → Acetyl-CoA + Dodecanedioyl Coenzyme A + Hydrogen peroxide + Hydrogen Ion + NADH | compartment x | - | 51 and 1962 and 3295 and 30 | -
Thioesterification of Dodecanedioyl Coenzyme A for Release into Cytosol | Dodecanedioyl Coenzyme A + H2O → CoA + Dodecanedioic Acid + Hydrogen Ion | compartment x | - | 10005 | -
"Fatty Acid Beta Oxidation (C12Dc->C10Dc), Peroxisomal" | Dodecanedioyl Coenzyme A + CoA + H2O + NAD + Oxygen → Acetyl-CoA + Hydrogen peroxide + Hydrogen Ion + NADH + Sebacoyl Coenzyme A | compartment x | - | 51 and 1962 and 3295 and 30 | -
Fatty Acid Beta Oxidation (C10Dc->C8Dc) | CoA + H2O + NAD + Oxygen + Sebacoyl Coenzyme A → Acetyl-CoA + Hydrogen peroxide + Hydrogen Ion + NADH + Suberyl Coenzyme A | compartment x | - | 51 and 1962 and 3295 and 30 | -
"Fatty Acid Beta Oxidation (C8Dc->C6Dc), Peroxisomal" | CoA + H2O + NAD + Oxygen + Suberyl Coenzyme A → Acetyl-CoA + Adipoyl Coenzyme A + Hydrogen peroxide + Hydrogen Ion + NADH | compartment x | - | 51 and 1962 and 3295 and 30 | -
Thioesterification of Adipoyl Coenzyme A for Release into Cytosol | Adipoyl Coenzyme A + H2O → Adipic acid + CoA + Hydrogen Ion | compartment x | - | 10005 | -
"Fatty Acid Beta Oxidation (C6Dc->C4Dc), Peroxisomal" | Adipoyl Coenzyme A + CoA + H2O + NAD + Oxygen → Acetyl-CoA + Hydrogen peroxide + Hydrogen Ion + NADH + Succinyl-CoA | compartment x | - | 51 and 1962 and 3295 and 30 | -
Thioesterification of Succinyl Coenzyme A for Release into Cytosol | H2O + Succinyl-CoA → CoA + Hydrogen Ion + Succinic acid | compartment x | - | 122970 or 10005 | -
Thioesterification of Suberyl Coenzyme A for Release into Cytosol | H2O + Suberyl Coenzyme A → CoA + Hydrogen Ion + Suberic acid | compartment x | - | 10005 | -
Thioesterification of Sebacoylcoa for Release into Cytosol | H2O + Sebacoyl Coenzyme A → CoA + Hydrogen Ion + Sebacic acid | compartment x | - | 10005 | -
"Fatty Acid Activation (C16Dc), Endoplasmatic Reticulum" | ATP + CoA + Hexadecanediocacid → AMP + Hexadecanedioyl Coenzyme A + Pyrophosphate | endoplasmic reticulum | - | 51703 | -
"Fatty Acid Beta Oxidation (C24:1->C22:1), Peroxisomal" | CoA + H2O + NAD + Nervonyl CoA + Oxygen → Acetyl-CoA + 13-Docosenoyl Coenzyme A + Hydrogen peroxide + Hydrogen Ion + NADH | compartment x | - | 51 and 1962 and 3295 and 30 | -
"Fatty Acid Beta Oxidation (C22:1->C20:1), Peroxisomal" | CoA + 13-Docosenoyl Coenzyme A + H2O + NAD + Oxygen → Acetyl-CoA + 11-Eicosenoyl Coenzyme A + Hydrogen peroxide + Hydrogen Ion + NADH | compartment x | - | 51 and 1962 and 3295 and 30 | -
"Fatty Acid Beta Xoidation (C20:1->C18:1), Peroxisomal" | CoA + 11-Eicosenoyl Coenzyme A + H2O + NAD + Oxygen → Acetyl-CoA + Hydrogen peroxide + Hydrogen Ion + NADH + 9-Octadecenoyl Coenzyme A | compartment x | - | 51 and 1962 and 3295 and 30 | -
"Fatty Acid Beta Xoidation (C18:1->C16:1), Peroxisomal" | CoA + H2O + NAD + Oxygen + 9-Octadecenoyl Coenzyme A → Acetyl-CoA + Hydrogen peroxide + Hydrogen Ion + 7-Hexadecenoyl Coenzyme A + NADH | compartment x | - | 51 and 1962 and 3295 and 30 | -
"Fatty Acid Beta Xoidation (C16:1->C14:1), Peroxisomal" | CoA + H2O + 7-Hexadecenoyl Coenzyme A + NAD + Oxygen → Acetyl-CoA + Hydrogen peroxide + Hydrogen Ion + NADH + 5-Tetradecenoyl Coenzyme A | compartment x | - | 51 and 1962 and 3295 and 30 | -
"Fatty Acid Beta Xoidation (C14:1->C12:1), Peroxisomal" | CoA + H2O + NAD + Oxygen + 5-Tetradecenoyl Coenzyme A → Acetyl-CoA + 3Z-dodecenoyl-CoA + Hydrogen peroxide + Hydrogen Ion + NADH | compartment x | - | 51 and 1962 and 3295 and 30 | -
"Isomerization (C12:1), Peroxisomal" | 3Z-dodecenoyl-CoA → (2E)-Dodecenoyl-CoA | compartment x | - | 1962 or 10455 | -
(S)-3-Hydroxydodecanoyl Coenzyme A Hydro-Lyase | (2E)-Dodecenoyl-CoA + H2O → (S)-3-Hydroxydodecanoyl-CoA | compartment x | - | 3030 and 1962 and 1892 | -
(S)-3-Hydroxydodecanoyl Coenzyme A:NAD+ Oxidoreductase | (S)-3-Hydroxydodecanoyl-CoA + NAD → 3-Oxododecanoyl-CoA + Hydrogen Ion + NADH | compartment x | - | 3030 and 1962 and 3033 | -
"Acetyl Coenzyme A C-Acyltransferase (Decanoyl Coenzyme A), Peroxisomal" | 3-Oxododecanoyl-CoA + CoA → Acetyl-CoA + Decanoyl-CoA (n-C10:0CoA) | compartment x | - | 30 | -
Acyl-CoA Oxidase | Decanoyl-CoA (n-C10:0CoA) + Oxygen → (2E)-Decenoyl-CoA + Hydrogen peroxide | compartment x | - | 8310 or 51 | -
"Fatty Acid Beta Oxidation (C10->C8), Peroxisomal" | CoA + Decanoyl-CoA (n-C10:0CoA) + H2O + NAD + Oxygen → Acetyl-CoA + Hydrogen peroxide + Hydrogen Ion + NADH + Octanoyl-CoA | compartment x | - | 51 and 1962 and 3295 and 30 | -
"Fatty Acid Beta Xoidation (C12:1->C10), Peroxisomal" | CoA + (2E)-Dodecenoyl-CoA + H2O + NAD → Acetyl-CoA + Decanoyl-CoA (n-C10:0CoA) + Hydrogen Ion + NADH | compartment x | - | 1962 and 3295 and 30 | -
Activation of Sebacic Acidd | ATP + CoA + Sebacic acid → AMP + Pyrophosphate + Sebacoyl Coenzyme A | cytosol | - | - | -
Activation of Suberic Acid for Formation of Suberyl Carnitine | ATP + CoA + Suberic acid → AMP + Pyrophosphate + Suberyl Coenzyme A | cytosol | - | - | -
Transport of L-Ascorbate by Svct1 Or Svct2 Transporter | Ascorbic acid [extracellular space] + ATP [cytosol] + H2O [cytosol] + 2 Sodium [extracellular space] → ADP [cytosol] + Ascorbic acid [cytosol] + Hydrogen Ion [cytosol] + 2 Sodium [cytosol] + Phosphate [cytosol] | several | - | 9963 or 9962 | -
Hydrolysis of Leucylleucine | H2O + Leucylleucine ⇌ 2 L-Leucine | cytosol | - | 51056 | -
Biotin Transport via Sodium Symport | ATP [cytosol] + Biotin [extracellular space] + H2O [cytosol] + 2 Sodium [extracellular space] → ADP [cytosol] + Biotin [cytosol] + Hydrogen Ion [cytosol] + 2 Sodium [cytosol] + Phosphate [cytosol] | several | - | 8884 | -
Glycerophosphate Shuttle for Trasnfer of Reducing Equivalents | FAD + Glycerol 3-phosphate → Dihydroxyacetone phosphate + FADH | mitochondrion | - | - | -
Mevalonate Kinase (ATP) Cytosol | ATP + Mevalonic acid → Mevalonic acid-5P + ADP + Hydrogen Ion | cytosol | - | 4598 | -
"Phosphomevalonate Kinase, Cytosol" | Mevalonic acid-5P + ATP → (S)-5-Diphosphomevalonic acid + ADP | cytosol | - | 10654 | -
"Diphosphomevalonate Decarboxylase, Cytosol" | (S)-5-Diphosphomevalonic acid + ATP → ADP + CO2 + Isopentenyl pyrophosphate + Phosphate | cytosol | - | 4597 | -
Decaprenyl Synthase | Farnesyl pyrophosphate + 7 Isopentenyl pyrophosphate → All Trans Decaprenyl Diphosphate + 7 Pyrophosphate | cytosol | - | - | -
Isopentenyl-Diphosphate D-Isomerase | Isopentenyl pyrophosphate ⇌ Dimethylallylpyrophosphate | cytosol | - | 3422 or 91734 | -
Dimethylallyltranstransferase | Dimethylallylpyrophosphate + Isopentenyl pyrophosphate → Geranyl-PP + Pyrophosphate | cytosol | - | 2224 | -
Geranyltranstransferase | Geranyl-PP + Isopentenyl pyrophosphate → Farnesyl pyrophosphate + Pyrophosphate | cytosol | - | 2224 | -
Pantothenate Sodium Symporter Ii | ATP [cytosol] + H2O [cytosol] + 2 Sodium [extracellular space] + Pantothenic acid [extracellular space] → ADP [cytosol] + Hydrogen Ion [cytosol] + 2 Sodium [cytosol] + Phosphate [cytosol] + Pantothenic acid [cytosol] | several | - | 8884 | -
"Hydrolysis of 1-Gamma-Linolenoyl-Cholesterol, Cholesterol-Ester (18:3, Delta 6, 9, 12)" | H2O + "CE(18:3(6Z,9Z,12Z))" → Cholesterol + Hydrogen Ion + Gamma-Linolenic acid | compartment l | - | 3988 or 1056 | -
Glycerophosphocholine Phosphodiesterase | Glycerophosphocholine + H2O → Choline + Glycerol 2-Phosphate + Hydrogen Ion | cytosol | - | 56261 | -
"Transport of Phosphatidyl Glycerol Phosphate, Mitochondrial" | H2O + Phosphatidyl Glycerol Phosphate → Phosphatidylglycerol + Phosphate | mitochondrion | - | - | -
Aconitase | Citric acid ⇌ Isocitric acid | cytosol | - | 50 or 48 | -
Isocitrate Dehydrogenase (NADP) | Isocitric acid + NADP → Oxoglutaric acid + CO2 + NADPH | cytosol | - | 3417 | -
Adenylate Kinase | AMP + ATP ⇌ 2 ADP | cytosol | - | 205 or 205 or 204 or 204 or 204 or 205 | -
Arginase | L-Arginine + H2O → Ornithine + Urea | cytosol | - | 384 | -
"Demand for ATP, Cytosolic" | ATP + H2O → ADP + Hydrogen Ion + Phosphate | cytosol | - | - | -
Enolase | 2-Phospho-D-glyceric acid ⇌ H2O + Phosphoenolpyruvic acid | cytosol | - | 2023 or 2027 or 2027 or 2026 | -
NAD Kinase | ATP + NAD → ADP + Hydrogen Ion + NADP | cytosol | - | 65220 | -
Porphobilinogen Synthase | 2 5-Aminolevulinic acid → 2 H2O + Hydrogen Ion + Porphobilinogen | cytosol | - | 210 or 210 | -
Hydroxymethylbilane Synthase | H2O + 4 Porphobilinogen → Hydroxymethylbilane + 4 Ammonia | cytosol | - | 3145 | -
Uroporphyrinogen-Iii Synthase | Hydroxymethylbilane → H2O + Uroporphyrinogen III | cytosol | - | 7390 | -
5'-Nucleotidase (dGMP) | 2'-Deoxyguanosine 5'-monophosphate + H2O → Deoxyguanosine + Phosphate | cytosol | - | 22978 or 30833 or 93034 or 93034 or 84618 or 51251 or 4907 | -
Ribokinase | ATP + D-Ribose → ADP + Hydrogen Ion + D-Ribose 5-phosphate | cytosol | - | 64080 | -
Citrate Lyase | Citric acid → Acetic acid + Oxalacetic acid | cytosol | - | 171425 or 171425 | -
L-Threonine Deaminase | L-Threonine → 2-Ketobutyric acid + Ammonia | cytosol | - | 10993 or 113675 | -
Tyrosinase: Dopamine Oxidation | 2 Dopamine + Oxygen → 2 Dopamine O-Quinone + 2 H2O | cytosol | - | 7299 | -
Alkaline Ceramidase 2 (Acer2) Or Alkaline Ceramidase 3 (Acer3) | Dihydroceramide + H2O → 0.166 Heart_hdca + 0.166 Heart_hdcea + 0.166 Heart_ocdca + 0.333 Heart_ocdcea + Sphinganine + 0.166 Heart_ttdca | Golgi apparatus | - | 340485 or 55331 | -
"Beta-Galactosidase, Lysosomal" | Ganglioside Gm1 + H2O → D-Galactose + Ganglioside GM2 (d18:1/12:0) | compartment l | - | (5476 and 2720 and 2588 and 4758 and 5660) or (5476 and 2720 and 2588 and 4758 and 2760) or (5476 and 2720 and 5660) or (5476 and 2720 and 2760) | -
"Hexosaminidase A, Lysosomal" | Ganglioside GM2 (d18:1/12:0) + H2O → N-Acetylgalactosamine + Ganglioside GM3 (d18:1/12:0) | compartment l | - | 3073 and 3074 and 2760 | -
"Sialidase, Lysosomal (Neu1)" | Ganglioside GM3 (d18:1/12:0) + H2O → N-Acetylneuraminic acid + Galactosyl Glucosyl Ceramide | compartment l | - | 2720 and 4758 and 5476 and 2588 | -
"Beta-Glucosidase, Plasma Membrane (Gba2)" | D-Glucosyl-N-Acylsphingosine + H2O → N-Acylsphingosine + D-Glucose | extracellular space | - | 57704 | -
Sphingomyelin Synthase 2 | N-Acylsphingosine + Phosphatidylcholine → Diglyceride + Sphingomyelin | extracellular space | - | 166929 | -
"Lipase, Extracellular" | Diglyceride + H2O → Hydrogen Ion + 0.166 Palmitic acid + 0.166 Palmitoleic acid + Monoacylglycerol 2 + 0.166 Stearic acid + 0.333 Oleic acid + 0.166 Myristic acid | extracellular space | - | 3990 | -
"Lipase, Extracellular" | H2O + Monoacylglycerol 2 → Glycerol + Hydrogen Ion + 0.166 Palmitic acid + 0.166 Palmitoleic acid + 0.166 Stearic acid + 0.333 Oleic acid + 0.166 Myristic acid | extracellular space | - | 3990 | -
Carboxylic Acid:Coa Ligase (AMP-Forming) | ATP + Butyric acid + CoA → AMP + Butyryl-CoA + Pyrophosphate | cytosol | - | 6296 or 348158 or 116285 or 54988 or 123876 or 341392 | -
Formation of Ethylmalonyl Coa | Butyryl-CoA + CO2 → Ethylmalonyl Coenzyme A + Hydrogen Ion | cytosol | - | - | -
Formation of Ethylmalonic Acid | Ethylmalonyl Coenzyme A + H2O → CoA + Ethylmalonic Acid + Hydrogen Ion | cytosol | - | - | -
Palmitoyl Coenzyme A Hydrolase | Elaidic acid + H2O → CoA + Elaidic acid + Hydrogen Ion | cytosol | - | 11332 or 10965 or 570 or 122970 or 641371 or 641372 or 344967 | -
Fatty-Acid- Coenzyme A Ligase | ATP + CoA + Elaidic acid → AMP + trans-Octadec-2-enoyl-CoA + Pyrophosphate | cytosol | - | 2180 | -
HMR_0765 | D-Glucosyl-N-Acylsphingosine + Uridine diphosphategalactose → Galactosyl Glucosyl Ceramide + Hydrogen Ion + Uridine 5'-diphosphate | endoplasmic reticulum | - | 55830 or 11285 or 55650 or 9488 or 55624 or 2683 or 55757 or 168391 or 51809 or 8704 or 51146 or 9331 or 80235 or 83468 or 8702 or 140687 or 3703 or 56886 or 283358 or 93183 or 8473 or 26301 or 93010 or 9334 or 8703 or 8707 or 148789 or 56983 or 201595 or 124872 or 146664 or 10678 or 8708 or 10690 or 84750 or 146712 or 79369 or 84002 or 374907 or 10331 or 2529 or 338707 or 10317 or 145173 or 200810 or 2526 or 170384 or 192134 or 360203 or 152586 or 644378 or 84752 or 644974 | -
Cholate Coenzyme A Ligase | ATP + CoA + "3a,7a,12a-Trihydroxy-5b-cholestanoic acid" → AMP + "(25R)-3alpha,7alpha,12alpha-Trihydroxy-5beta-cholestan-26-oyl-CoA" + Pyrophosphate | cytosol | - | 10998 or 11001 | -
NAD+ Diphosphatase | H2O + NAD → AMP + 2 Hydrogen Ion + Nicotinamide ribotide | cytosol | - | 83594 | -
Acid Phosphatase | H2O + NADP → NAD + Phosphate | cytosol | - | 55 or 54 or 93650 or 52 or 92370 or 51205 or 390928 | -
L-Phenylalanine:Oxygen Oxidoreductase (Decarboxylating) | Oxygen + L-Phenylalanine → 2-Phenylacetamide + CO2 + H2O | cytosol | - | 9588 or 8288 or 7837 or 137902 or 4025 | -
2-Phenylacetamide Amidohydrolase | 2-Phenylacetamide + H2O → Ammonia + Phenylacetic acid | cytosol | - | 158584 | -
"Carboxylesterase (Cocaine), Endoplasmatic Reticulum" | Cocaine + H2O → Benzoic acid + Ecgonine methyl ester + Hydrogen Ion | endoplasmic reticulum | - | 8824 | -
"D-Aspartate Oxidase, Peroxisomal" | D-Aspartate + H2O + Oxygen → Hydrogen peroxide + Ammonia + Oxalacetic acid | compartment x | - | 8528 or 8528 | -
"Endo-Beta-N-Acetylglucosaminidase, Lysosomal" | H2O + De-Fuc Form Of Pa6 (Wo Peptide Linkage) → N-Acetyl-D-glucosamine + "De-Fuc, Reducing GlcNac Removed Form Of Pa6 (w/o Peptide Linkage)" | compartment l | - | - | -
"Sialidase, Lysosomal" | 2 H2O + "De-Fuc, Reducing GlcNac Removed Form Of Pa6 (w/o Peptide Linkage)" → 2 N-Acetylneuraminic acid + "De-Fuc, Reducing GlcNac Removed, De-Sia Form Of Pa6 (W/O Peptide Linkage)" | compartment l | - | 5476 and 2720 and 2588 and 4758 | -
"Beta-Galactosidase, Lysosomal" | 2 H2O + "De-Fuc, Reducing GlcNac Removed, De-Sia Form Of Pa6 (W/O Peptide Linkage)" → 2 D-Galactose + "De-Fuc, Reducing GlcNac Removed, De-Sia, De-Gal Form Of Pa6 (W/O Peptide Linkage)" | compartment l | - | (5476 and 2720 and 2588 and 4758) or (5476 and 2720) | -
"Beta-N-Acetylhexosaminidase, Lysosomal" | 2 H2O + "De-Fuc, Reducing GlcNac Removed, De-Sia, De-Gal Form Of Pa6 (W/O Peptide Linkage)" → 2 N-Acetyl-D-glucosamine + (a-D-mannosyl)2-b-D-mannosyl-N-acetylglucosamine | compartment l | - | 3073 or 3074 or (3073 and 3074) | -
"Alpha-Mannosidase, Lysosomal" | 2 H2O + (a-D-mannosyl)2-b-D-mannosyl-N-acetylglucosamine → 2 D-Mannose + "Beta-1,4-mannose-N-acetylglucosamine" | compartment l | - | 4125 | -
"Beta-Mannosidase, Lysosomal" | H2O + "Beta-1,4-mannose-N-acetylglucosamine" → N-Acetyl-D-glucosamine + D-Mannose | compartment l | - | 4126 | -
Fatty-Acid- Coenzyme A Ligase | ATP + CoA + Pentadecanoic acid → AMP + Pyrophosphate + Pentadecanoyl Coenzyme A | cytosol | - | 2182 or 2180 or 2181 or 2181 | -
Fatty-Acid- Coenzyme A Ligase | ATP + CoA + Heptadecanoic acid → AMP + Heptadecanoyl Coenzyme A + Pyrophosphate | cytosol | - | 2182 or 2180 or 2181 or 2181 | -
Fatty-Acid- Coenzyme A Ligase | ATP + CoA + Vaccenic acid → AMP + 11-Octadecenoyl Coenzyme A + Pyrophosphate | cytosol | - | 2180 | -
Fatty-Acid- Coenzyme A Ligase | ATP + CoA + "8,11,14-Eicosatrienoic acid" → AMP + "8Z,11Z,14Z-eicosatrienoyl-CoA" + Pyrophosphate | cytosol | - | 2180 | -
Fatty-Acid- Coenzyme A Ligase | ATP + CoA + "Cis-8,11,14,17-Eicosatetraenoic acid" → AMP + Eicosatetranoyl coenzyme A + Pyrophosphate | cytosol | - | 2180 | -
Fatty-Acid- Coenzyme A Ligase | ATP + CoA + Phytanic acid → AMP + Phytanoyl Coenzyme A + Pyrophosphate | cytosol | - | 11001 | -
Fatty-Acid- Coenzyme A Ligase | Adrenic acid + ATP + CoA → Adrenyl coenzyme A + AMP + Pyrophosphate | cytosol | - | 2180 | -
Fatty-Acid- Coenzyme A Ligase | ATP + CoA + "(4Z,7Z,10Z,13Z,16Z)-Docosa-4,7,10,13,16-Pentaenoic Acid" → AMP + "Docosa-4,7,10,13,16-pentaenoyl CoA" + Pyrophosphate | cytosol | - | 2180 | -
Fatty-Acid- Coenzyme A Ligase | ATP + Docosapentaenoic acid + CoA → AMP + Clupanodonyl CoA + Pyrophosphate | cytosol | - | 2180 | -
Fatty-Acid- Coenzyme A Ligase | ATP + CoA + "9Z,12Z,15Z,18Z-Tetracosatetraenoic Acid" → AMP + Pyrophosphate + Tetracosatetraenoyl CoA | cytosol | - | 2180 | -
Fatty-Acid- Coenzyme A Ligase | ATP + CoA + "6Z,9Z,12Z,15Z,18Z-Tetracosapentaenoic Acid" → AMP + Pyrophosphate + "Tetracosapentaenoyl coenzyme A, n-6" | cytosol | - | 2180 | -
Fatty-Acid- Coenzyme A Ligase | ATP + CoA + "9Z,12Z,15Z,18Z,21Z-Tetracosapentaenoic Acid" → AMP + Pyrophosphate + "(9Z,12Z,15Z,18Z,21Z)-Tetracosapentaenoyl Coenzyme A" | cytosol | - | 2180 | -
Fatty-Acid- Coenzyme A Ligase | ATP + CoA + "6,9,12,15,18,21-Tetracosahexaenoic acid" → AMP + Pyrophosphate + Tetracosahexaenoyl CoA | cytosol | - | 2180 | -
Fatty-Acid- Coenzyme A Ligase (N-C26:0) | ATP + CoA + Hexacosanoic acid → AMP + Hexacosanoyl Coenzyme A + Pyrophosphate | cytosol | - | 2180 | -
Fatty-Acid- Coenzyme A Ligase (Octanoate) | ATP + CoA + Caprylic acid → AMP + Octanoyl-CoA + Pyrophosphate | cytosol | - | 2181 or 2181 | -
Beta Oxidation of Long Chain Fatty Acid | CoA + H2O + NAD + Oxygen + Tetracosatetraenoyl CoA → Acetyl-CoA + Adrenyl coenzyme A + Hydrogen peroxide + Hydrogen Ion + NADH | compartment x | - | (51 and 3295 and 30) or (51 and 30 and 1962) or (30 and 51 and 1962) or (3295 and 30 and 51) | -
Beta Oxidation of Long Chain Fatty Acid | CoA + H2O + NAD + Oxygen + "(9Z,12Z,15Z,18Z,21Z)-Tetracosapentaenoyl Coenzyme A" → Acetyl-CoA + Clupanodonyl CoA + Hydrogen peroxide + Hydrogen Ion + NADH | compartment x | - | (3295 and 30 and 51) or (30 and 51 and 1962) or (51 and 30 and 1962) or (51 and 3295 and 30) | -
Beta Oxidation of Long Chain Fatty Acid | CoA + H2O + NAD + Oxygen + "Tetracosapentaenoyl coenzyme A, n-6" → Acetyl-CoA + "Docosa-4,7,10,13,16-pentaenoyl CoA" + Hydrogen peroxide + Hydrogen Ion + NADH | compartment x | - | (3295 and 30 and 51) or (51 and 3295 and 30) or (30 and 51 and 1962) or (51 and 30 and 1962) | -
Beta Oxidation of Long Chain Fatty Acid | CoA + H2O + NAD + Oxygen + Tetracosahexaenoyl CoA → Acetyl-CoA + Cervonyl Coenzyme A + Hydrogen peroxide + Hydrogen Ion + NADH | compartment x | - | (3295 and 30 and 51) or (51 and 3295 and 30) or (30 and 51 and 1962) or (51 and 30 and 1962) | -
Beta Oxidation of Long Chain Fatty Acid | CoA + H2O + Hexacosanoyl Coenzyme A + NAD + Oxygen → Acetyl-CoA + Hydrogen peroxide + Hydrogen Ion + NADH + Tetracosanoyl-CoA | compartment x | - | (3295 and 30 and 51) or (51 and 30 and 1962) or (51 and 3295 and 30) or (30 and 51 and 1962) | -
Beta Oxidation of Long Chain Fatty Acid | 2 CoA + 2 H2O + 2 NAD + 2 Oxygen + Tetracosanoyl-CoA → 2 Acetyl-CoA + Eicosanoyl-CoA + 2 Hydrogen peroxide + 2 Hydrogen Ion + 2 NADH | compartment x | - | (51 and 3295 and 30) or (30 and 51 and 1962) or (51 and 30 and 1962) or (3295 and 30 and 51) | -
Beta Oxidation of Long Chain Fatty Acid | Eicosanoyl-CoA + CoA + H2O + NAD + Oxygen → Acetyl-CoA + Hydrogen peroxide + Hydrogen Ion + NADH + Stearoyl-CoA | compartment x | - | (3295 and 30 and 51) or (51 and 30 and 1962) or (51 and 3295 and 30) or (30 and 51 and 1962) | -
Beta Oxidation of Long Chain Fatty Acid | CoA + H2O + NAD + Oxygen + Stearoyl-CoA → Acetyl-CoA + Hydrogen peroxide + Hydrogen Ion + NADH + Palmityl-CoA | compartment x | - | (51 and 3295 and 30) or (51 and 30 and 1962) or (30 and 51 and 1962) or (3295 and 30 and 51) | -
"Acyl Coenzyme A Oxidase (Hexadecanoyl Coenzyme A), Peroxisomal" | Oxygen + Palmityl-CoA → Hydrogen peroxide + (2E)-Hexadecenoyl-CoA | compartment x | - | 51 or 51 | -
(S)-3-Hydroxyhexadecanoyl Coenzyme A Hydro-Lyase | H2O + (2E)-Hexadecenoyl-CoA → (S)-3-Hydroxyhexadecanoyl-CoA | compartment x | - | 3030 and 1962 and 1892 | -
(S)-3-Hydroxyhexadecanoyl Coenzyme A:NAD+ Oxidoreductase | (S)-3-Hydroxyhexadecanoyl-CoA + NAD → 3-Oxohexadecanoyl-CoA + Hydrogen Ion + NADH | compartment x | - | 3030 and 1962 and 3033 | -
"Acetyl Coenzyme A Acyltransferase (Tetradecanoyl Coenzyme A), Peroxisomal" | 3-Oxohexadecanoyl-CoA + CoA → Acetyl-CoA + Tetradecanoyl-CoA | compartment x | - | 30 | -
Acyl-CoA Oxidase | Oxygen + Tetradecanoyl-CoA → (2E)-Tetradecenoyl Coenzyme A + Hydrogen peroxide | compartment x | - | 8310 or 51 | -
(S)-3-Hydroxytetradecanoyl Coenzyme A Hydro-Lyase | (2E)-Tetradecenoyl Coenzyme A + H2O → (S)-3-Hydroxytetradecanoyl-CoA | compartment x | - | 3030 and 1962 and 1892 | -
(S)-3-Hydroxytetradecanoyl Coenzyme A:NAD+ Oxidoreductase | (S)-3-Hydroxytetradecanoyl-CoA + NAD → 3-Oxotetradecanoyl-CoA + Hydrogen Ion + NADH | compartment x | - | 3030 and 1962 and 3033 | -
"Acetyl Coenzyme A C-Acetyltransferase (Dodecanoyl), Peroxisomal" | 3-Oxotetradecanoyl-CoA + CoA → Acetyl-CoA + Lauroyl-CoA | compartment x | - | 30 | -
Acyl-CoA Oxidase | Lauroyl-CoA + Oxygen → (2E)-Dodecenoyl-CoA + Hydrogen peroxide | compartment x | - | 8310 or 51 | -
"Fatty Acid Beta Oxidation (C12->C10), Peroxisomal" | CoA + Lauroyl-CoA + H2O + NAD + Oxygen → Acetyl-CoA + Decanoyl-CoA (n-C10:0CoA) + Hydrogen peroxide + Hydrogen Ion + NADH | compartment x | - | 51 and 1962 and 3295 and 30 | -
"Fatty Acid Beta Oxidation (C14->C12), Peroxisomal" | CoA + H2O + NAD + Oxygen + Tetradecanoyl-CoA → Acetyl-CoA + Lauroyl-CoA + Hydrogen peroxide + Hydrogen Ion + NADH | compartment x | - | 51 and 1962 and 3295 and 30 | -
Beta Oxidation of Long Chain Fatty Acid | 4 CoA + 4 H2O + 4 NAD + 4 Oxygen + Palmityl-CoA → 4 Acetyl-CoA + 4 Hydrogen peroxide + 4 Hydrogen Ion + 4 NADH + Octanoyl-CoA | compartment x | - | (51 and 3295 and 30) or (51 and 30 and 1962) or (30 and 51 and 1962) or (3295 and 30 and 51) | -
"Fatty Acid Beta Oxidation (C16->C14), Peroxisomal" | CoA + H2O + NAD + Oxygen + Palmityl-CoA → Acetyl-CoA + Hydrogen peroxide + Hydrogen Ion + NADH + Tetradecanoyl-CoA | compartment x | - | 51 and 1962 and 3295 and 30 | -
"Fatty Acid Beta Oxidation (C24->C22), Peroxisomal" | CoA + H2O + NAD + Oxygen + Tetracosanoyl-CoA → Acetyl-CoA + Docosanoyl-CoA + Hydrogen peroxide + Hydrogen Ion + NADH | compartment x | - | 51 and 1962 and 3295 and 30 | -
"Fatty Acid Beta Oxidation (C22->C20), Peroxisomal" | CoA + Docosanoyl-CoA + H2O + NAD + Oxygen → Acetyl-CoA + Eicosanoyl-CoA + Hydrogen peroxide + Hydrogen Ion + NADH | compartment x | - | 51 and 1962 and 3295 and 30 | -
Formyl Coenzyme A Hydrolase | Formyl-CoA + H2O → CoA + Formic acid + Hydrogen Ion | cytosol | - | - | -
"Methylenetetrahydrofolate Dehydrogenase (NADP), Mitochondrial" | "5,10-Methylene-THF" + NADP ⇌ "5,10-Methenyltetrahydrofolic acid" + NADPH | mitochondrion | - | 25902 or 10797 or 4522 | -
Long-Chain-Fatty-Acid Coenzyme A Ligase | ATP + CoA + Palmitoleic acid → AMP + Palmitoleyl CoA + Pyrophosphate | endoplasmic reticulum | - | 2182 or 2181 or 81616 or 11001 or 2180 or 23305 or 51703 | -
Propionyl Coenzyme A C2-Trimethyltridecanoyltransferase | CoA + "3a,7a-Dihydroxy-5b-cholestanoyl-CoA" + Oxygen → Chenodeoxycholoyl-CoA + H2O + Propionyl-CoA | cytosol | - | - | -
Acyl Coenzyme A Oxidase | Oxygen + "Tetracosapentaenoyl coenzyme A, n-6" → "Trans-2-All-Cis-6,9,12,15,18-Tetracosahexaenoyl Coenzyme A" + Hydrogen peroxide | compartment x | - | 8310 or 8309 or 51 | -
Enoyl Coenzyme A Hydratase | "Trans-2-All-Cis-6,9,12,15,18-Tetracosahexaenoyl Coenzyme A" + H2O ⇌ "3(S)-Hydroxy-Tetracosa-6,9,12,15,18-All-Cis-Pentaenoyl Coenzyme A" | compartment x | - | 1962 | -
Glycerophosphodiester Phosphodiesterase (Glycerophosphocholine) | Glycerophosphocholine + H2O → Choline + Glycerol 3-phosphate + Hydrogen Ion | cytosol | - | - | -
"Beta-Galactosidase, Lysosomal" | Ganglioside GA1 (d18:1/12:0) + H2O → Ganglioside GA2 (d18:1/12:0) + D-Galactose | compartment l | - | (5476 and 2720 and 2588 and 4758 and 5660) or (5476 and 2720 and 2588 and 4758 and 2760) or (5476 and 2720 and 5660) or (5476 and 2720 and 2760) | -
Hexosaminidase A;Lysosomal Or Hexosaminidase B;Lysosomal | Ganglioside GA2 (d18:1/12:0) + H2O → N-Acetylgalactosamine + Galactosyl Glucosyl Ceramide | compartment l | - | (3073 and 3074 and 2760) or (3074 and 2760) | -
Hydrolysis of Cholesterol Ester by Cholesterol Esterase | H2O + Cholesterol Ester → Cholesterol + Hydrogen Ion + 0.166 Palmitic acid + 0.166 Palmitoleic acid + 0.166 Stearic acid + 0.333 Oleic acid + 0.166 Myristic acid | extracellular space | - | 3988 | -
5'-Nucleotidase (AMP) | AMP + H2O → Adenosine + Phosphate | cytosol | - | 4907 or 30833 | -
"Alcohol Dehydrogenase (D-1, 2-Propanediol)" | Propylene glycol + NAD → Hydrogen Ion + D-Lactaldehyde + NADH | cytosol | - | 127 or 284273 or 125 or 128 or 131 or (125 and 124) or 124 or 130 or 137872 or (125 and 126) or (126 and 124) or 284273 or 126 | -
Alcohol Dehydrogenase (D-Lactaldehyde) | D-Lactaldehyde + NAD → Hydrogen Ion + Pyruvaldehyde + NADH | cytosol | - | 126 or 137872 or (126 and 124) or 127 or 130 or 284273 or (125 and 124) or 128 or 124 or 125 or 284273 or 131 or (125 and 126) | -
Acetyl Coenzyme A Synthase (Propionate) | ATP + CoA + Propionic acid → AMP + Propionyl-CoA + Pyrophosphate | cytosol | - | 55902 or 65985 or 55902 | -
Fatty-Acid- Coenzyme A Ligase | ATP + CoA + Eicosapentaenoic acid → AMP + Pyrophosphate + "(5Z,8Z,11Z,14Z,17Z)-Icosapentaenoyl-CoA" | cytosol | - | 2180 | -
Fatty-Acid- Coenzyme A Ligase | ATP + CoA + Tetracosanoic acid → AMP + Pyrophosphate + Tetracosanoyl-CoA | cytosol | - | 2180 | -
Fatty-Acid- Coenzyme A Ligase | ATP + CoA + Nervonic acid → AMP + Nervonyl CoA + Pyrophosphate | cytosol | - | 2180 | -
"Inositol-1, 3, 4, 5-Trisphosphate 5-Phosphatase" | H2O + "Inositol 1,3,4,5-tetraphosphate" → "Inositol 1,3,4-trisphosphate" + Phosphate | cytosol | - | 3635 or 8867 or 3636 or 27124 or 8867 or 27124 or 3633 or 56623 or 3632 | -
"Inositol-1, 3, 4-Trisphosphate 1-Phosphatase" | H2O + "Inositol 1,3,4-trisphosphate" → "1D-Myo-inositol 3,4-bisphosphate" + Phosphate | cytosol | - | 3628 | -
"Inositol-3, 4-Bisphosphate 4-Phosphatase" | H2O + "1D-Myo-inositol 3,4-bisphosphate" → Myo-inositol 1-phosphate + Phosphate | cytosol | - | 3631 or 3631 or 8821 | -
Myo-Inositol 3-Phosphatase | H2O + Myo-inositol 1-phosphate → myo-Inositol + Phosphate | cytosol | - | 3612 or 3613 | -
"Inositol-1, 4, 5-Trisphosphate 3-Kinase" | ATP + "Inositol 1,4,5-trisphosphate" → ADP + Hydrogen Ion + "Inositol 1,3,4,5-tetraphosphate" | cytosol | - | 3706 or 80271 or 3707 | -
"Phosphatidylinositol-4, 5-Bisphosphate 5-Phosphatase" | H2O + "Phosphatidylinositol 4,5-Bisphosphate" → 1-Phosphatidyl-1D-Myo-Inositol 4-Phosphate + Phosphate | cytosol | - | 8867 or 56623 or 4952 or 8871 or 8867 or 4952 or 3633 | -
Phosphatidylinositol 4-Phosphate 5-Kinase | ATP + 1-Phosphatidyl-1D-Myo-Inositol 4-Phosphate → ADP + Hydrogen Ion + "Phosphatidylinositol 4,5-Bisphosphate" | cytosol | - | 200576 or 8396 or 200576 or 79837 or 8394 or 23396 or 8395 or 8396 or 5305 or 200576 | -
"Phosphatidylinositol 4, 5-Bisphosphate Phospholipase C" | H2O + "Phosphatidylinositol 4,5-Bisphosphate" → Diglyceride + Hydrogen Ion + "Inositol 1,4,5-trisphosphate" | cytosol | - | 23236 or 5336 or 9651 or 113026 or 89869 or 84812 or 5330 or 5335 or 51196 or 5333 or 5332 or 5331 or 5335 or 5334 or 5332 or 257068 or 23236 or 23007 | -
Phosphatidylinositol 3-Kinase | ATP + 1-Phosphatidyl-1D-Myo-Inositol → ADP + Hydrogen Ion + 1-Phosphatidyl-1D-myo-inositol 3-phosphate | cytosol | - | (5295 and 5291) or (23533 and 5294) or (5290 and 5295) or (5293 and 5295) or 5287 or 5286 or (5293 and 5296) or (5295 and 5293) or (5296 and 5291) or (5290 and 5295) or 5288 or (5290 and 8503) or (5291 and 5295) or (10870 and 5294) or (5291 and 8503) or (5293 and 5295) or (5296 and 5290) or 5289 or (5293 and 8503) or (5291 and 5295) or (5295 and 5290) | -
RE3270C | H2O + 1-Phosphatidyl-1D-myo-inositol 3-phosphate ⇌ 1-Phosphatidyl-1D-Myo-Inositol + Phosphate | cytosol | - | - | -
Peroxisomal Acyl Coenzyme A Thioesterase | H2O + Phytanoyl Coenzyme A → CoA + Hydrogen Ion + Phytanic acid | compartment x | - | 10965 | -
"Fatty Acid Activation (C16Br), Peroxisomal" | ATP + CoA + Phytanic acid → AMP + Phytanoyl Coenzyme A + Pyrophosphate | compartment x | - | 11001 | -
Pyridoxal Kinase | ATP + Pyridoxal → ADP + Hydrogen Ion + Pyridoxal 5'-phosphate | cytosol | - | 8566 | -
Pyridoxal 5-Phosphate Phosphatase | H2O + Pyridoxal 5'-phosphate → Phosphate + Pyridoxal | cytosol | - | 57026 | -
Thiamine-Triphosphatase | H2O + Thiamine triphosphate → Hydrogen Ion + Phosphate + Thiamine pyrophosphate | cytosol | - | 79178 | -
Thiamine-Diphosphate Kinase | ATP + Thiamine pyrophosphate → ADP + Thiamine triphosphate | cytosol | - | - | -
Xylulokinase | ATP + D-Xylulose → ADP + Hydrogen Ion + Xylulose 5-phosphate | cytosol | - | 9942 | -
"Phosphatidylinositol-3,4-Bisphosphate 4-Phosphatase" | H2O + "Phosphatidylinositol 4,5-Bisphosphate" ⇌ 1-Phosphatidyl-1D-Myo-Inositol 5-Phosphate + Phosphate | mitochondrion | - | 54995 | -
1-Phosphatidylinositol 4-Kinase | 1-Phosphatidyl-1D-Myo-Inositol 5-Phosphate + ATP → ADP + Hydrogen Ion + "Phosphatidylinositol 4,5-Bisphosphate" | mitochondrion | - | 5297 or 5298 | -
Formation of 1-Myristoylglycerophosphoethanolamine (C14:0 Pe) by Phospholipase A2 | H2O + Phosphatidylethanolamine → Hydrogen Ion + 0.166 Palmitic acid + 0.166 Palmitoleic acid + 0.166 Stearic acid + 0.333 Oleic acid + 1-Myristoylglycerophosphoethanolamine (C14:0 Pe) + 0.166 Myristic acid | cytosol | - | 8398 or 5320 or 8398 or 50487 or 5321 or 81579 or 5322 or 64600 or 100137049 or 123745 | -
Acetate Coenzyme A Ligase (ADP-Forming) | ATP + CoA + Propionic acid → ADP + Phosphate + Propionyl-CoA | cytosol | - | 84532 or 79611 | -
"3', 5'-Bisphosphate Nucleotidase" | H2O + "Adenosine 3',5'-diphosphate" → AMP + Phosphate | cytosol | - | 10380 | -
Formation of Hexanoic Acid | H2O + Hexanoyl-CoA → Caproate (6:0) + CoA + Hydrogen Ion | cytosol | - | - | -
Butyrate Coenzyme A Ligase | ATP + Caproate (6:0) + CoA → AMP + Hexanoyl-CoA + Pyrophosphate | cytosol | - | 6296 or 348158 or 116285 or 54988 or 123876 or 341392 | -
Pyridoxine 5-Phosphate Phosphatase | H2O + Pyridoxine 5'-phosphate → Phosphate + Pyridoxine | cytosol | - | 57026 | -
Pyridoxine Kinase | ATP + Pyridoxine → ADP + Hydrogen Ion + Pyridoxine 5'-phosphate | cytosol | - | 8566 | -
5'-Nucleotidase (dCMP) | dCMP + H2O → Deoxycytidine + Phosphate | cytosol | - | 93034 or 30833 or 93034 or 2978 or 84618 or 51251 or 4907 | -
ATP:Deoxycitidine 5-Phosphotransferase | ATP + Deoxycytidine → ADP + dCMP + Hydrogen Ion | cytosol | - | 1633 | -
Formation of 1-Heptadecanoylglycerophosphoethanolamine (C17:0 Pe) by Phospholipase A2 | H2O + Phosphatidylethanolamine → Hydrogen Ion + 0.166 Palmitic acid + 0.166 Palmitoleic acid + 0.166 Stearic acid + 0.333 Oleic acid + 1-Heptadecanoylglycerophosphoethanolamine (C17:0 Pe) + 0.166 Myristic acid | cytosol | - | 8398 or 5320 or 8398 or 50487 or 5321 or 81579 or 5322 or 64600 or 100137049 or 123745 | -
Hypothetical Enyme | H2O + Pyridoxamine 5'-phosphate → Phosphate + Pyridoxamine | cytosol | - | 57026 | -
Pyridoxamine Kinase | ATP + Pyridoxamine → ADP + Hydrogen Ion + Pyridoxamine 5'-phosphate | cytosol | - | 8566 | -